Nucleotide Salvage Pathway in an organism or community that the file does not name
Subsystem of GCF_964251825.1 (pascalaldo/bigg_models_data), a genome-scale metabolic model of an organism or community that the file does not name. It holds 90 reactions and 83 genes.
The model file names no subsystems; reactions are grouped by the subsystem or pathway that their identifiers have in BiGG, VMH, KEGG or MetaCyc, so a group may be only a fragment of its pathway.

reaction | equation | compartment | EC | gene rule | PMID
Adenylate kinase | AMP + ATP ⇌ 2 ADP | cytosol | 2.7.4.3 | CLOINNGCF_964251825_08020 | -
Adentylate kinase (GTP) | AMP + GTP ⇌ ADP + GDP | cytosol | 2.7.4.10, 2.7.4.4 | CLOINNGCF_964251825_08020 | -
Adenylate cyclase | ATP → CAMP + Diphosphate | cytosol | 4.6.1.1 | CLOINNGCF_964251825_02225 or CLOINNGCF_964251825_05330 | -
3',5'-cyclic-nucleotide phosphodiesterase | CAMP + H2O → AMP + H+ | cytosol | 3.1.4.17, 3.1.4.53 | CLOINNGCF_964251825_12955 or CLOINNGCF_964251825_19260 | -
ADPribose diphosphatase | ADPribose + H2O → AMP + 2 H+ + Alpha-D-Ribose 5-phosphate | cytosol | 3.6.1.13 | CLOINNGCF_964251825_11545 or CLOINNGCF_964251825_12390 | -
ATP amine hydrolysis (spontaneous) | ATP + H2O + H+ → ITP + Ammonium | cytosol | 3.5.4.17, 3.5.4.18 | none (spontaneous) | -
Adentylate kinase (ITP) | AMP + ITP ⇌ ADP + IDP | cytosol | - | CLOINNGCF_964251825_08020 | -
Nucleoside triphosphate pyrophosphorylase (itp) | H2O + ITP → H+ + IMP + Diphosphate | cytosol | 3.6.1.-, 3.6.1.8, 3.6.1.9 | CLOINNGCF_964251825_05360 or CLOINNGCF_964251825_10630 | -
5'-nucleotidase (IMP) | H2O + IMP → Inosine + Phosphate | cytosol | 3.1.3.5, 3.1.3.99 | CLOINNGCF_964251825_00375 | -
Inosine hydrolase | H2O + Inosine → Hypoxanthine + D-Ribose | cytosol | 3.2.2.1, 3.2.2.2, 3.2.2.8 | CLOINNGCF_964251825_18695 | -
Hypoxanthine dehydrogenase | H2O + Hypoxanthine + NAD+ → H+ + NADH + Xanthine | cytosol | 1.17.1.4 | (CLOINNGCF_964251825_04125 and CLOINNGCF_964251825_04130) or (CLOINNGCF_964251825_04120 and CLOINNGCF_964251825_04125 and CLOINNGCF_964251825_04130) | -
Purine-nucleoside phosphorylase (Xanthosine) | Phosphate + Xanthosine ⇌ Alpha-D-Ribose 1-phosphate + Xanthine | cytosol | 2.4.2.-, 2.4.2.1 | CLOINNGCF_964251825_16355 or CLOINNGCF_964251825_17860 | -
Purine-nucleoside phosphorylase (Adenosine) | Adenosine + Phosphate ⇌ Adenine + Alpha-D-Ribose 1-phosphate | cytosol | 2.4.2.1 | CLOINNGCF_964251825_14015 or CLOINNGCF_964251825_16355 or CLOINNGCF_964251825_17860 | -
Adenine deaminase | Adenine + H2O + H+ → Hypoxanthine + Ammonium | cytosol | 3.5.4.2 | CLOINNGCF_964251825_01930 or CLOINNGCF_964251825_17920 | -
Hypoxanthine phosphoribosyltransferase (Hypoxanthine) | Hypoxanthine + 5-Phospho-alpha-D-ribose 1-diphosphate → IMP + Diphosphate | cytosol | 2.4.2.8 | CLOINNGCF_964251825_16730 | -
Purine-nucleoside phosphorylase (Inosine) | Inosine + Phosphate ⇌ Hypoxanthine + Alpha-D-Ribose 1-phosphate | cytosol | 2.4.2.1, 2.4.2.15 | CLOINNGCF_964251825_16355 or CLOINNGCF_964251825_17860 | -
Purine-nucleoside phosphorylase (Deoxyinosine) | Deoxyinosine + Phosphate ⇌ 2-Deoxy-D-ribose 1-phosphate + Hypoxanthine | cytosol | 2.4.2.1, 2.4.2.4 | CLOINNGCF_964251825_16355 or CLOINNGCF_964251825_17860 | -
Deoxyuridine phosphorylase | Deoxyuridine + Phosphate ⇌ 2-Deoxy-D-ribose 1-phosphate + Uracil | cytosol | 2.4.2.1, 2.4.2.2, 2.4.2.3, 2.4.2.4 | CLOINNGCF_964251825_00620 or CLOINNGCF_964251825_16355 | -
Purine-nucleoside phosphorylase (Deoxyadenosine) | Deoxyadenosine + Phosphate ⇌ 2-Deoxy-D-ribose 1-phosphate + Adenine | cytosol | 2.4.2.1 | CLOINNGCF_964251825_16355 or CLOINNGCF_964251825_17860 | -
Purine-nucleoside phosphorylase (Deoxyguanosine) | Deoxyguanosine + Phosphate ⇌ 2-Deoxy-D-ribose 1-phosphate + Guanine | cytosol | 2.4.2.1, 2.4.2.4 | CLOINNGCF_964251825_16355 or CLOINNGCF_964251825_17860 | -
Thymidine phosphorylase | Phosphate + Thymidine ⇌ 2-Deoxy-D-ribose 1-phosphate + Thymine | cytosol | 2.4.2.2, 2.4.2.4 | CLOINNGCF_964251825_00620 | -
Guanine deaminase | Guanine + H2O + H+ → Ammonium + Xanthine | cytosol | 3.5.4.3 | CLOINNGCF_964251825_05860 | -
Xanthine phosphoribosyltransferase | 5-Phospho-alpha-D-ribose 1-diphosphate + Xanthine → Diphosphate + Xanthosine 5'-phosphate | cytosol | 2.4.2.22, 2.4.2.8 | CLOINNGCF_964251825_19485 | -
Guanine phosphoribosyltransferase | Guanine + 5-Phospho-alpha-D-ribose 1-diphosphate → GMP + Diphosphate | cytosol | 2.4.2.22, 2.4.2.7, 2.4.2.8 | CLOINNGCF_964251825_16730 | -
Guanylate kinase (GMP:ATP) | ATP + GMP ⇌ ADP + GDP | cytosol | 2.7.4.8 | CLOINNGCF_964251825_18365 | -
Purine-nucleoside phosphorylase (Guanosine) | Guanosine + Phosphate ⇌ Guanine + Alpha-D-Ribose 1-phosphate | cytosol | 2.4.2.1, 2.4.2.15 | CLOINNGCF_964251825_16355 or CLOINNGCF_964251825_17860 | -
Pyrimidine-nucleoside phosphorylase (uracil) | Phosphate + Uridine ⇌ Alpha-D-Ribose 1-phosphate + Uracil | cytosol | 2.4.2.2, 2.4.2.3 | CLOINNGCF_964251825_00620 or CLOINNGCF_964251825_10135 | -
Uracil phosphoribosyltransferase | 5-Phospho-alpha-D-ribose 1-diphosphate + Uracil → Diphosphate + UMP | cytosol | 2.4.2.9 | CLOINNGCF_964251825_09330 or CLOINNGCF_964251825_14800 | -
5'-nucleotidase (UMP) | H2O + UMP → Phosphate + Uridine | cytosol | 3.1.3.5 | CLOINNGCF_964251825_09245 | -
Uridine kinase  ATPUridine | ATP + Uridine → ADP + H+ + UMP | cytosol | 2.7.1.213, 2.7.1.48 | CLOINNGCF_964251825_05425 or CLOINNGCF_964251825_11940 | -
UMP kinase | ATP + UMP ⇌ ADP + UDP | cytosol | 2.7.4.14, 2.7.4.22, 2.7.4.4 | CLOINNGCF_964251825_00195 or CLOINNGCF_964251825_00830 | -
Uridine kinase (GTP:Uridine) | GTP + Uridine → GDP + H+ + UMP | cytosol | 2.7.1.48 | CLOINNGCF_964251825_05425 or CLOINNGCF_964251825_11940 | -
Adenine phosphoribosyltransferase | Adenine + 5-Phospho-alpha-D-ribose 1-diphosphate → AMP + Diphosphate | cytosol | 2.4.2.7, 2.4.2.8 | CLOINNGCF_964251825_11750 | -
Cytidine deaminase | Cytidine + H2O + H+ → Ammonium + Uridine | cytosol | 3.5.4.5 | CLOINNGCF_964251825_00065 | -
ATP:cytidine 5'-phosphotransferase | ATP + Cytidine → ADP + CMP + H+ | cytosol | 2.7.1.213, 2.7.1.48 | CLOINNGCF_964251825_05425 or CLOINNGCF_964251825_11940 | -
Cytidine kinase (GTP) | Cytidine + GTP → CMP + GDP + H+ | cytosol | 2.7.1.213, 2.7.1.48 | CLOINNGCF_964251825_05425 or CLOINNGCF_964251825_11940 | -
Cytidylate kinase (CMP) | ATP + CMP ⇌ ADP + CDP | cytosol | 2.7.4.14, 2.7.4.25 | CLOINNGCF_964251825_00195 | -
Nucleoside-diphosphate kinase (ATP:CDP) | ATP + CDP ⇌ ADP + CTP | cytosol | 2.7.4.6 | CLOINNGCF_964251825_14460 | -
Nucleoside triphosphate pyrophosphorylase (ctp) | CTP + H2O → CMP + H+ + Diphosphate | cytosol | 3.6.1.65, 3.6.1.8, 3.6.1.9 | CLOINNGCF_964251825_03985 or CLOINNGCF_964251825_07875 | -
Ribonucleoside triphosphate reductase  CTP | CTP + Reduced thioredoxin → DCTP + H2O + Oxidized thioredoxin | cytosol | 1.17.4.2 | CLOINNGCF_964251825_00715 or CLOINNGCF_964251825_02325 or CLOINNGCF_964251825_12130 or CLOINNGCF_964251825_16005 | -
DCTP deaminase | DCTP + H2O + H+ → DUTP + Ammonium | cytosol | 3.5.4.13 | CLOINNGCF_964251825_09225 | -
DUTP diphosphatase | DUTP + H2O → DUMP + H+ + Diphosphate | cytosol | 3.6.1.-, 3.6.1.23, 3.6.1.9 | CLOINNGCF_964251825_01695 | -
5'-nucleotidase (dUMP) | DUMP + H2O → Deoxyuridine + Phosphate | cytosol | 3.1.3.5, 3.1.3.89 | CLOINNGCF_964251825_09245 | -
Deoxyuridine kinase (ATP:Deoxyuridine) | ATP + Deoxyuridine → ADP + DUMP + H+ | cytosol | 2.7.1.145, 2.7.1.21 | CLOINNGCF_964251825_04630 | -
Uridylate kinase (dUMP) | ATP + DUMP ⇌ ADP + DUDP | cytosol | 2.7.4.13, 2.7.4.4, 2.7.4.9 | CLOINNGCF_964251825_00195 or CLOINNGCF_964251825_00830 or CLOINNGCF_964251825_04010 | -
Nucleoside-diphosphate kinase (ATP:dUDP) | ATP + DUDP ⇌ ADP + DUTP | cytosol | 2.7.4.6 | CLOINNGCF_964251825_14460 | -
Nucleoside-diphosphate kinase (ATP:dCDP) | ATP + DCDP ⇌ ADP + DCTP | cytosol | 2.7.4.6 | CLOINNGCF_964251825_14460 | -
Nucleoside triphosphate pyrophosphorylase (dctp) | DCTP + H2O → DCMP + H+ + Diphosphate | cytosol | 3.6.1.12, 3.6.1.65, 3.6.1.9 | CLOINNGCF_964251825_03985 or CLOINNGCF_964251825_04750 or CLOINNGCF_964251825_07875 | -
Cytidylate kinase (dCMP) | ATP + DCMP ⇌ ADP + DCDP | cytosol | 2.7.4.13, 2.7.4.14, 2.7.4.25 | CLOINNGCF_964251825_00195 | -
5'-nucleotidase (dCMP) | DCMP + H2O → Deoxycytidine + Phosphate | cytosol | 3.1.3.5, 3.1.3.89 | - | -
Deoxycytidine deaminase | Deoxycytidine + H2O + H+ → Deoxyuridine + Ammonium | cytosol | 3.5.4.5 | CLOINNGCF_964251825_00065 or CLOINNGCF_964251825_09225 | -
Pyruvate kinase(4) | CDP + H+ + Phosphoenolpyruvate → CTP + Pyruvate | cytosol | 2.7.1.40 | CLOINNGCF_964251825_10465 | -
Ribonucleoside-diphosphate reductase (CDP) | CDP + Reduced thioredoxin → DCDP + H2O + Oxidized thioredoxin | cytosol | 1.17.4.1 | CLOINNGCF_964251825_00715 or CLOINNGCF_964251825_03650 or CLOINNGCF_964251825_07280 or CLOINNGCF_964251825_08265 or CLOINNGCF_964251825_12240 or CLOINNGCF_964251825_16005 or (CLOINNGCF_964251825_03655 and CLOINNGCF_964251825_03660) | -
Deoxyguanylate kinase (dGMP:ATP) | ATP + DGMP ⇌ ADP + DGDP | cytosol | 2.7.4.12, 2.7.4.13, 2.7.4.8 | CLOINNGCF_964251825_18365 | -
Nucleoside-diphosphate kinase (ATP:dGDP) | ATP + DGDP ⇌ ADP + DGTP | cytosol | 2.7.4.6 | CLOINNGCF_964251825_14460 | -
Nucleoside triphosphate tripolyhydrolase | DGTP + H2O → Deoxyguanosine + Inorganic triphosphate | cytosol | 3.1.5.1 | CLOINNGCF_964251825_16030 | -
Diguanylate cyclase | 2 GTP → Cyclic diguanosine monophosphate + 2 Diphosphate | cytosol | - | CLOINNGCF_964251825_01685 or CLOINNGCF_964251825_02135 or CLOINNGCF_964251825_04855 or CLOINNGCF_964251825_05200 or CLOINNGCF_964251825_05235 or CLOINNGCF_964251825_06055 or CLOINNGCF_964251825_09365 or CLOINNGCF_964251825_10730 or CLOINNGCF_964251825_11225 or CLOINNGCF_964251825_11420 or CLOINNGCF_964251825_12960 or CLOINNGCF_964251825_16900 or CLOINNGCF_964251825_17000 or CLOINNGCF_964251825_18570 or CLOINNGCF_964251825_21120 | -
GTP amine hydrolysis (spontaneous) | GTP + H2O + H+ → Ammonium + XTP | cytosol | - | none (spontaneous) | -
Nucleoside triphosphate pyrophosphorylase (xtp) | H2O + XTP → H+ + Diphosphate + Xanthosine 5'-phosphate | cytosol | 3.6.1.-, 3.6.1.66 | CLOINNGCF_964251825_05360 or CLOINNGCF_964251825_10630 | -
Guanylate cyclase | GTP → 3',5'-Cyclic GMP + Diphosphate | cytosol | 4.6.1.1, 4.6.1.2 | CLOINNGCF_964251825_05330 or CLOINNGCF_964251825_06055 or CLOINNGCF_964251825_06260 or CLOINNGCF_964251825_13415 or CLOINNGCF_964251825_15005 or CLOINNGCF_964251825_16900 | -
3',5'-cyclic-nucleotide phosphodiesterase | 3',5'-Cyclic GMP + H2O → GMP + H+ | cytosol | 3.1.4.17, 3.1.4.35 | CLOINNGCF_964251825_12300 or CLOINNGCF_964251825_12955 or CLOINNGCF_964251825_12960 or CLOINNGCF_964251825_16900 or CLOINNGCF_964251825_19260 | -
Linear diguanylate phosphodiesterase | 5-Phosphoguanylyl(3->5)guanosine + H2O → 2 GMP + H+ | cytosol | - | CLOINNGCF_964251825_16530 | -
Nucleoside-diphosphate kinase (ATP:GDP) | ATP + GDP ⇌ ADP + GTP | cytosol | 2.7.4.6 | CLOINNGCF_964251825_14460 | -
Nucleoside-diphosphate kinase (ATP:UDP) | ATP + UDP ⇌ ADP + UTP | cytosol | 2.7.4.6 | CLOINNGCF_964251825_14460 | -
Nucleoside triphosphate pyrophosphorylase (utp) | H2O + UTP → H+ + Diphosphate + UMP | cytosol | 3.6.1.8, 3.6.1.9 | CLOINNGCF_964251825_15200 | -
Ribonucleoside triphosphate reductase  UTP | Reduced thioredoxin + UTP → DUTP + H2O + Oxidized thioredoxin | cytosol | 1.17.4.2 | CLOINNGCF_964251825_00715 or CLOINNGCF_964251825_02325 or CLOINNGCF_964251825_12130 or CLOINNGCF_964251825_16005 | -
Nicotinate-nucleotide adenylyltransferase | ATP + H+ + Nicotinate D-ribonucleotide ⇌ Deamino-NAD+ + Diphosphate | cytosol | 2.7.7.1, 2.7.7.18 | CLOINNGCF_964251825_01145 | -
5'-nucleotidase (AMP) | AMP + H2O → Adenosine + Phosphate | cytosol | 3.1.3.5 | CLOINNGCF_964251825_00375 | -
Adenosine kinase | Adenosine + ATP → ADP + AMP + H+ | cytosol | 2.7.1.20, 2.7.1.74 | CLOINNGCF_964251825_08020 | -
Nucleoside-triphosphatase (GTP) | GTP + H2O → GDP + H+ + Phosphate | cytosol | 3.6.1.15, 3.6.1.5, 3.6.5.1, 3.6.5.2, 3.6.5.3, 3.6.5.4, 3.6.5.5, 3.6.5.6 | CLOINNGCF_964251825_03280 or CLOINNGCF_964251825_05730 or CLOINNGCF_964251825_11670 or CLOINNGCF_964251825_21450 or (CLOINNGCF_964251825_16035 and CLOINNGCF_964251825_21450 and CLOINNGCF_964251825_21455) | -
Pyruvate kinase(2) | H+ + Phosphoenolpyruvate + UDP → Pyruvate + UTP | cytosol | 2.7.1.40 | CLOINNGCF_964251825_10465 | -
Pyruvate kinase(3) | GDP + H+ + Phosphoenolpyruvate → GTP + Pyruvate | cytosol | 2.7.1.40 | CLOINNGCF_964251825_10465 | -
Ribonucleoside-diphosphate reductase (ADP) | ADP + Reduced thioredoxin → DADP + H2O + Oxidized thioredoxin | cytosol | 1.17.4.1 | CLOINNGCF_964251825_00715 or CLOINNGCF_964251825_03650 or CLOINNGCF_964251825_07280 or CLOINNGCF_964251825_08265 or CLOINNGCF_964251825_12240 or CLOINNGCF_964251825_16005 or (CLOINNGCF_964251825_03655 and CLOINNGCF_964251825_03660) | -
Deoxyadenylate kinase | ATP + DAMP ⇌ ADP + DADP | cytosol | 2.7.4.11, 2.7.4.13, 2.7.4.3 | CLOINNGCF_964251825_08020 | -
Nucleoside-diphosphate kinase (ATP:dADP) | ATP + DADP ⇌ ADP + DATP | cytosol | 2.7.4.6 | CLOINNGCF_964251825_14460 | -
DATP amine hydrolysis (spontaneous) | DATP + H2O + H+ → DITP(4-) + Ammonium | cytosol | - | none (spontaneous) | -
Nucleoside-triphosphatase (dITP) | DITP(4-) + H2O → DIDP; 2'-deoxyinosine-5'-diphosphate(3-) + H+ + Phosphate | cytosol | - | CLOINNGCF_964251825_10630 | -
Nucleoside triphosphate pyrophosphorylase (ditp) | DITP(4-) + H2O → DIMP C10H12N4O7P + H+ + Diphosphate | cytosol | 3.6.1.-, 3.6.1.66 | CLOINNGCF_964251825_05360 or CLOINNGCF_964251825_10630 | -
5'-nucleotidase (dIMP) | DIMP C10H12N4O7P + H2O → Deoxyinosine + Phosphate | cytosol | - | - | -
Nucleoside triphosphate pyrophosphorylase (datp) | DATP + H2O → DAMP + H+ + Diphosphate | cytosol | 3.6.1.19, 3.6.1.9 | CLOINNGCF_964251825_04750 | -
Ribonucleoside-diphosphate reductase (GDP) | GDP + Reduced thioredoxin → DGDP + H2O + Oxidized thioredoxin | cytosol | 1.17.4.1 | CLOINNGCF_964251825_00715 or CLOINNGCF_964251825_03650 or CLOINNGCF_964251825_07280 or CLOINNGCF_964251825_08265 or CLOINNGCF_964251825_12240 or CLOINNGCF_964251825_16005 or (CLOINNGCF_964251825_03655 and CLOINNGCF_964251825_03660) | -
Ribonucleoside-diphosphate reductase (UDP) | Reduced thioredoxin + UDP → DUDP + H2O + Oxidized thioredoxin | cytosol | 1.17.4.1 | CLOINNGCF_964251825_00715 or CLOINNGCF_964251825_03650 or CLOINNGCF_964251825_07280 or CLOINNGCF_964251825_08265 or CLOINNGCF_964251825_12240 or CLOINNGCF_964251825_16005 or (CLOINNGCF_964251825_03655 and CLOINNGCF_964251825_03660) | -
Ribonucleoside triphosphate reductase  ATP | ATP + Reduced thioredoxin → DATP + H2O + Oxidized thioredoxin | cytosol | 1.17.4.2 | CLOINNGCF_964251825_00715 or CLOINNGCF_964251825_02325 or CLOINNGCF_964251825_12130 or CLOINNGCF_964251825_16005 | -
Ribonucleoside triphosphate reductase  GTP | GTP + Reduced thioredoxin → DGTP + H2O + Oxidized thioredoxin | cytosol | 1.17.4.2 | CLOINNGCF_964251825_00715 or CLOINNGCF_964251825_02325 or CLOINNGCF_964251825_12130 or CLOINNGCF_964251825_16005 | -
Xanthosine hydrolase | H2O + Xanthosine → D-Ribose + Xanthine | cytosol | 3.2.2.1 | CLOINNGCF_964251825_18695 | -
DTMP kinase | ATP + DTMP ⇌ ADP + DTDP | cytosol | 2.7.4.12, 2.7.4.13, 2.7.4.9 | CLOINNGCF_964251825_02285 | -
Nucleoside-diphosphate kinase (ATP:dTDP) | ATP + DTDP ⇌ ADP + DTTP | cytosol | 2.7.4.6 | CLOINNGCF_964251825_14460 | -
Nucleoside triphosphate pyrophosphorylase (dttp) | DTTP + H2O → DTMP + H+ + Diphosphate | cytosol | 3.6.1.19, 3.6.1.9 | CLOINNGCF_964251825_04750 or CLOINNGCF_964251825_15200 | -
5'-nucleotidase (dTMP) | DTMP + H2O → Phosphate + Thymidine | cytosol | 3.1.3.35, 3.1.3.5, 3.1.3.89 | CLOINNGCF_964251825_09245 | -
Thymidine kinase (ATP:thymidine) | ATP + Thymidine → ADP + DTMP + H+ | cytosol | 2.7.1.145, 2.7.1.21 | CLOINNGCF_964251825_04630 | -

Genes: CLOINNGCF_964251825_01930, CLOINNGCF_964251825_17920, CLOINNGCF_964251825_08020, CLOINNGCF_964251825_02225, CLOINNGCF_964251825_05330, CLOINNGCF_964251825_11545, CLOINNGCF_964251825_12390, CLOINNGCF_964251825_11750, CLOINNGCF_964251825_00065, CLOINNGCF_964251825_05425, CLOINNGCF_964251825_11940, CLOINNGCF_964251825_00195, CLOINNGCF_964251825_09225, CLOINNGCF_964251825_18365, CLOINNGCF_964251825_01685, CLOINNGCF_964251825_02135, CLOINNGCF_964251825_04855, CLOINNGCF_964251825_05200, CLOINNGCF_964251825_05235, CLOINNGCF_964251825_06055, CLOINNGCF_964251825_09365, CLOINNGCF_964251825_10730, CLOINNGCF_964251825_11225, CLOINNGCF_964251825_11420, CLOINNGCF_964251825_12960, CLOINNGCF_964251825_16900, CLOINNGCF_964251825_17000, CLOINNGCF_964251825_18570, CLOINNGCF_964251825_21120, CLOINNGCF_964251825_02285, CLOINNGCF_964251825_04630, CLOINNGCF_964251825_00620, CLOINNGCF_964251825_16355, CLOINNGCF_964251825_01695, CLOINNGCF_964251825_06260, CLOINNGCF_964251825_13415, CLOINNGCF_964251825_15005, CLOINNGCF_964251825_05860, CLOINNGCF_964251825_16730, CLOINNGCF_964251825_04125, CLOINNGCF_964251825_04130, CLOINNGCF_964251825_04120, CLOINNGCF_964251825_18695, CLOINNGCF_964251825_16530, CLOINNGCF_964251825_14460, CLOINNGCF_964251825_01145, CLOINNGCF_964251825_09245, CLOINNGCF_964251825_00375, CLOINNGCF_964251825_10630, CLOINNGCF_964251825_03280, CLOINNGCF_964251825_05730, CLOINNGCF_964251825_11670, CLOINNGCF_964251825_21450, CLOINNGCF_964251825_16035, CLOINNGCF_964251825_21455, CLOINNGCF_964251825_05360, CLOINNGCF_964251825_03985, CLOINNGCF_964251825_04750, CLOINNGCF_964251825_07875, CLOINNGCF_964251825_15200, CLOINNGCF_964251825_16030, CLOINNGCF_964251825_12955, CLOINNGCF_964251825_19260, CLOINNGCF_964251825_12300, CLOINNGCF_964251825_14015, CLOINNGCF_964251825_17860, CLOINNGCF_964251825_10465, CLOINNGCF_964251825_10135, CLOINNGCF_964251825_00715, CLOINNGCF_964251825_03650, CLOINNGCF_964251825_07280, CLOINNGCF_964251825_08265, CLOINNGCF_964251825_12240, CLOINNGCF_964251825_16005, CLOINNGCF_964251825_03655, CLOINNGCF_964251825_03660, CLOINNGCF_964251825_02325, CLOINNGCF_964251825_12130, CLOINNGCF_964251825_00830, CLOINNGCF_964251825_09330, CLOINNGCF_964251825_14800, CLOINNGCF_964251825_04010, CLOINNGCF_964251825_19485